One subsystem of PlantCoreMetabolism v2.0.0 (cropsinsilico/tissue-specific-FBA-models), a genome-scale metabolic model of an organism or community that the file does not name: 4 reactions.

1. RXN-5642:NIL, EC 2.1.1.103
   S-ADENOSYLMETHIONINE + 0.88 CPD-406 + 0.12 CPD-406 → ADENOSYL-HOMO-CYS + 0.88 CPD-5441 + 0.12 CPD-5441  (cytoplasm)

2. RXN-5643:NIL, EC 2.1.1.103
   0.88 CPD-5441 + 0.12 CPD-5441 + S-ADENOSYLMETHIONINE → 0.06 H+ + 0.94 PHOSPHORYL-CHOLINE + ADENOSYL-HOMO-CYS + 0.06 PHOSPHORYL-CHOLINE  (cytoplasm)

3. RXN-5641:NIL, EC 4.1.1.-
   H+ + L-Serine → CARBON-DIOXIDE + ETHANOL-AMINE  (cytoplasm)

4. ETHANOLAMINE-KINASE-RXN:Ethanolamine kinase, EC 2.7.1.82
   0.35 aATP + ETHANOL-AMINE + 0.65 ATP → 0.72 H+ + 0.87 PHOSPHORYL-ETHANOLAMINE + 0.5 ADP + 0.5 aADP + 0.13 PHOSPHORYL-ETHANOLAMINE  (cytoplasm)

Subsystem: cholinebiosynthesisI